ecModel (SysBioChalmers/EnzymeConstrained_humanModels): Exchange/demand reactions (part 4 of 12)
Organism: Homo sapiens
3318 reactions and 3 genes.

1126. Exchange of Tauroursodeoxycholate  (reversible) (EX_HC02195[e]_REV)
   tauroursodeoxycholate [boundary] => tauroursodeoxycholate [extracellular]

1127. Exchange of Glycoursodeoxycholate (EX_HC02196[e])
   glycoursodeoxycholate [extracellular] => glycoursodeoxycholate [boundary]

1128. Exchange of Glycoursodeoxycholate  (reversible) (EX_HC02196[e]_REV)
   glycoursodeoxycholate [boundary] => glycoursodeoxycholate [extracellular]

1129. Chenodeoxycholic acid 3-sulfate exchange (EX_HC02220[e])
   sulfochenodeoxycholate [extracellular] => sulfochenodeoxycholate [boundary]

1130. Chenodeoxycholic acid 3-sulfate exchange (reversible) (EX_HC02220[e]_REV)
   sulfochenodeoxycholate [boundary] => sulfochenodeoxycholate [extracellular]

1131. Exchange (EX_HC02154[e])
   Gm4-Pool [extracellular] => Gm4-Pool [boundary]

1132. Exchange  (reversible) (EX_HC02154[e]_REV)
   Gm4-Pool [boundary] => Gm4-Pool [extracellular]

1133. Exchange of Glutathionyl-Leuc4 (EX_HC02199[e])
   glutathionyl-leukotriene C4 [extracellular] => glutathionyl-leukotriene C4 [boundary]

1134. Exchange of Glutathionyl-Leuc4  (reversible) (EX_HC02199[e]_REV)
   glutathionyl-leukotriene C4 [boundary] => glutathionyl-leukotriene C4 [extracellular]

1135. Exchange of S-Glutathionyl-2-4-Dinitrobenzene (EX_HC02200[e])
   S-glutathionyl-2-4-dinitrobenzene [extracellular] => S-glutathionyl-2-4-dinitrobenzene [boundary]

1136. Exchange of S-Glutathionyl-2-4-Dinitrobenzene  (reversible) (EX_HC02200[e]_REV)
   S-glutathionyl-2-4-dinitrobenzene [boundary] => S-glutathionyl-2-4-dinitrobenzene [extracellular]

1137. Exchange of S-Glutathionyl-Ethacrynic-Acid (EX_HC02201[e])
   S-glutathionyl-ethacrynic acid [extracellular] => S-glutathionyl-ethacrynic acid [boundary]

1138. Exchange of S-Glutathionyl-Ethacrynic-Acid  (reversible) (EX_HC02201[e]_REV)
   S-glutathionyl-ethacrynic acid [boundary] => S-glutathionyl-ethacrynic acid [extracellular]

1139. Exchange of Lithocholate (EX_HC02191[e])
   lithocholate [extracellular] => lithocholate [boundary]

1140. Exchange of Lithocholate  (reversible) (EX_HC02191[e]_REV)
   lithocholate [boundary] => lithocholate [extracellular]

1141. Ursodeoxycholic acid exchange (EX_HC02194[e])
   ursodeoxycholate [extracellular] => ursodeoxycholate [boundary]

1142. Ursodeoxycholic acid exchange (reversible) (EX_HC02194[e]_REV)
   ursodeoxycholate [boundary] => ursodeoxycholate [extracellular]

1143. Exchange of Sulfoglycolithocholate (EX_HC02197[e])
   sulfoglycolithocholate [extracellular] => sulfoglycolithocholate [boundary]

1144. Exchange of Sulfoglycolithocholate  (reversible) (EX_HC02197[e]_REV)
   sulfoglycolithocholate [boundary] => sulfoglycolithocholate [extracellular]

1145. Exchange of 2-[ (4R)-4-[ (1S, 2S, 5R, 7R, 10R, 11S, 14R, 15R)-2, 15-Dimethyl-5- (Sulfonatooxy)Tetracyclo[8.7.0.0^{2, 7}.0^{11, 15}]Heptadecan-14-Yl]Pentanamido]Ethane-1-Sulfonate (EX_HC02198[e])
   sulfotaurolithocholate [extracellular] => sulfotaurolithocholate [boundary]

1146. Exchange of 2-[ (4R)-4-[ (1S, 2S, 5R, 7R, 10R, 11S, 14R, 15R)-2, 15-Dimethyl-5- (Sulfonatooxy)Tetracyclo[8.7.0.0^{2, 7}.0^{11, 15}]Heptadecan-14-Yl]Pentanamido]Ethane-1-Sulfonate  (reversible) (EX_HC02198[e]_REV)
   sulfotaurolithocholate [boundary] => sulfotaurolithocholate [extracellular]

1147. Exchange of Reverse-Triiodthyronine (EX_HC02187[e])
   reverse triiodthyronine [extracellular] => reverse triiodthyronine [boundary]

1148. Exchange of Reverse-Triiodthyronine  (reversible) (EX_HC02187[e]_REV)
   reverse triiodthyronine [boundary] => reverse triiodthyronine [extracellular]

1149. Exchange of Thromboxane-B2 (EX_HC02180[e])
   thromboxane B2 [extracellular] => thromboxane B2 [boundary]

1150. Exchange of Thromboxane-B2  (reversible) (EX_HC02180[e]_REV)
   thromboxane B2 [boundary] => thromboxane B2 [extracellular]

1151. Exchange of Prostaglandin A1 (EX_HC02202[e])
   prostaglandin A1 [extracellular] => prostaglandin A1 [boundary]

1152. Exchange of Prostaglandin A1  (reversible) (EX_HC02202[e]_REV)
   prostaglandin A1 [boundary] => prostaglandin A1 [extracellular]

1153. Exchange of Prostaglandin-A2 (EX_HC02203[e])
   prostaglandin A2 [extracellular] => prostaglandin A2 [boundary]

1154. Exchange of Prostaglandin-A2  (reversible) (EX_HC02203[e]_REV)
   prostaglandin A2 [boundary] => prostaglandin A2 [extracellular]

1155. Exchange of Prostaglandin-B1 (EX_HC02204[e])
   prostaglandin B1 [extracellular] => prostaglandin B1 [boundary]

1156. Exchange of Prostaglandin-B1  (reversible) (EX_HC02204[e]_REV)
   prostaglandin B1 [boundary] => prostaglandin B1 [extracellular]

1157. Exchange of Prostaglandin-B2 (EX_HC02205[e])
   prostaglandin B2 [extracellular] => prostaglandin B2 [boundary]

1158. Exchange of Prostaglandin-B2  (reversible) (EX_HC02205[e]_REV)
   prostaglandin B2 [boundary] => prostaglandin B2 [extracellular]

1159. Exchange of Prostaglandin C1 (EX_HC02206[e])
   prostaglandin C1 [extracellular] => prostaglandin C1 [boundary]

1160. Exchange of Prostaglandin C1  (reversible) (EX_HC02206[e]_REV)
   prostaglandin C1 [boundary] => prostaglandin C1 [extracellular]

1161. Exchange of Prostaglandin-C2 (EX_HC02207[e])
   prostaglandin C2 [extracellular] => prostaglandin C2 [boundary]

1162. Exchange of Prostaglandin-C2  (reversible) (EX_HC02207[e]_REV)
   prostaglandin C2 [boundary] => prostaglandin C2 [extracellular]

1163. Exchange of Prostaglandin-D1 (EX_HC02208[e])
   prostaglandin D1 [extracellular] => prostaglandin D1 [boundary]

1164. Exchange of Prostaglandin-D1  (reversible) (EX_HC02208[e]_REV)
   prostaglandin D1 [boundary] => prostaglandin D1 [extracellular]

1165. Exchange of Prostaglandin-D3 (EX_HC02210[e])
   prostaglandin D3 [extracellular] => prostaglandin D3 [boundary]

1166. Exchange of Prostaglandin-D3  (reversible) (EX_HC02210[e]_REV)
   prostaglandin D3 [boundary] => prostaglandin D3 [extracellular]

1167. Exchange of Prostaglandin-E3 (EX_HC02213[e])
   prostaglandin E3 [extracellular] => prostaglandin E3 [boundary]

1168. Exchange of Prostaglandin-E3  (reversible) (EX_HC02213[e]_REV)
   prostaglandin E3 [boundary] => prostaglandin E3 [extracellular]

1169. Exchange of Prostaglandin-F1Alpha (EX_HC02214[e])
   prostaglandin F1alpha [extracellular] => prostaglandin F1alpha [boundary]

1170. Exchange of Prostaglandin-F1Alpha  (reversible) (EX_HC02214[e]_REV)
   prostaglandin F1alpha [boundary] => prostaglandin F1alpha [extracellular]

1171. Exchange of Prostaglandin-F2Beta (EX_HC02216[e])
   prostaglandin F2beta [extracellular] => prostaglandin F2beta [boundary]

1172. Exchange of Prostaglandin-F2Beta  (reversible) (EX_HC02216[e]_REV)
   prostaglandin F2beta [boundary] => prostaglandin F2beta [extracellular]

1173. Exchange of Prostaglandin-G2 (EX_HC02217[e])
   prostaglandin G2 [extracellular] => prostaglandin G2 [boundary]

1174. Exchange of Prostaglandin-G2  (reversible) (EX_HC02217[e]_REV)
   prostaglandin G2 [boundary] => prostaglandin G2 [extracellular]

1175. Exchange of Malonyl Coenzyme A (EX_malcoa[e])
   malonyl-CoA [extracellular] => malonyl-CoA [boundary]

1176. Exchange of Malonyl Coenzyme A  (reversible) (EX_malcoa[e]_REV)
   malonyl-CoA [boundary] => malonyl-CoA [extracellular]

1177. Exchange of Arachidyl Coenzyme A (EX_arachcoa[e])
   eicosanoyl-CoA [extracellular] => eicosanoyl-CoA [boundary]

1178. Exchange of Arachidyl Coenzyme A  (reversible) (EX_arachcoa[e]_REV)
   eicosanoyl-CoA [boundary] => eicosanoyl-CoA [extracellular]

1179. Exchange of 3-Oxodocosanoyl Coenzyme A (EX_CE2250[e])
   3-oxodocosanoyl-CoA [extracellular] => 3-oxodocosanoyl-CoA [boundary]

1180. Exchange of 3-Oxodocosanoyl Coenzyme A  (reversible) (EX_CE2250[e]_REV)
   3-oxodocosanoyl-CoA [boundary] => 3-oxodocosanoyl-CoA [extracellular]

1181. Exchange of Spermine Monoaldehyde (EX_CE1935[e])
   spermine monoaldehyde [extracellular] => spermine monoaldehyde [boundary]

1182. Exchange of Spermine Monoaldehyde  (reversible) (EX_CE1935[e]_REV)
   spermine monoaldehyde [boundary] => spermine monoaldehyde [extracellular]

1183. Exchange of Spermidine Monoaldehyde 2 (EX_CE1940[e])
   spermidine monoaldehyde 2 [extracellular] => spermidine monoaldehyde 2 [boundary]

1184. Exchange of Spermidine Monoaldehyde 2  (reversible) (EX_CE1940[e]_REV)
   spermidine monoaldehyde 2 [boundary] => spermidine monoaldehyde 2 [extracellular]

1185. Exchange of Spermidine Dialdehyde (EX_CE1943[e])
   spermidine dialdehyde [extracellular] => spermidine dialdehyde [boundary]

1186. Exchange of Spermidine Dialdehyde  (reversible) (EX_CE1943[e]_REV)
   spermidine dialdehyde [boundary] => spermidine dialdehyde [extracellular]

1187. Exchange of Hypothiocyanite (EX_CE2011[e])
   hypothiocyanite [extracellular] => hypothiocyanite [boundary]

1188. Exchange of Hypothiocyanite  (reversible) (EX_CE2011[e]_REV)
   hypothiocyanite [boundary] => hypothiocyanite [extracellular]

1189. Exchange of Spermidine Monoaldehyde 1 (EX_CE1939[e])
   spermidine monoaldehyde 1 [extracellular] => spermidine monoaldehyde 1 [boundary]

1190. Exchange of Spermidine Monoaldehyde 1  (reversible) (EX_CE1939[e]_REV)
   spermidine monoaldehyde 1 [boundary] => spermidine monoaldehyde 1 [extracellular]

1191. Exchange of Maltopentaose (EX_maltpt[e])
   Maltopentaose [extracellular] => Maltopentaose [boundary]

1192. Exchange of Maltopentaose  (reversible) (EX_maltpt[e]_REV)
   Maltopentaose [boundary] => Maltopentaose [extracellular]

1193. Exchange of Beta-Casomorphin (EX_CE2915[e])
   beta-casomorphin [extracellular] => beta-casomorphin [boundary]

1194. Exchange of Beta-Casomorphin  (reversible) (EX_CE2915[e]_REV)
   beta-casomorphin [boundary] => beta-casomorphin [extracellular]

1195. Exchange of Beta-Casomorphin (1-6) (EX_CE4722[e])
   beta-casomorphin (1-6) [extracellular] => beta-casomorphin (1-6) [boundary]

1196. Exchange of Beta-Casomorphin (1-6)  (reversible) (EX_CE4722[e]_REV)
   beta-casomorphin (1-6) [boundary] => beta-casomorphin (1-6) [extracellular]

1197. Exchange of Neocasomorphin (EX_CE2916[e])
   neocasomorphin [extracellular] => neocasomorphin [boundary]

1198. Exchange of Neocasomorphin  (reversible) (EX_CE2916[e]_REV)
   neocasomorphin [boundary] => neocasomorphin [extracellular]

1199. Exchange of Neocasomorphin (1-5) (EX_CE4723[e])
   neocasomorphin (1-5) [extracellular] => neocasomorphin (1-5) [boundary]

1200. Exchange of Neocasomorphin (1-5)  (reversible) (EX_CE4723[e]_REV)
   neocasomorphin (1-5) [boundary] => neocasomorphin (1-5) [extracellular]

1201. Exchange of Apelin-13 (EX_CE2917[e])
   apelin-13 [extracellular] => apelin-13 [boundary]

1202. Exchange of Apelin-13  (reversible) (EX_CE2917[e]_REV)
   apelin-13 [boundary] => apelin-13 [extracellular]

1203. Exchange of Apelin (1-12) (EX_CE4724[e])
   apelin-(1-12) [extracellular] => apelin-(1-12) [boundary]

1204. Exchange of Apelin (1-12)  (reversible) (EX_CE4724[e]_REV)
   apelin-(1-12) [boundary] => apelin-(1-12) [extracellular]

1205. Exchange of Maltoheptaose (EX_malthp[e])
   Maltoheptaose [extracellular] => Maltoheptaose [boundary]

1206. Exchange of Maltoheptaose  (reversible) (EX_malthp[e]_REV)
   Maltoheptaose [boundary] => Maltoheptaose [extracellular]

1207. Exchange of Maltononaose (EX_CE2838[e])
   maltononaose [extracellular] => maltononaose [boundary]

1208. Exchange of Maltononaose  (reversible) (EX_CE2838[e]_REV)
   maltononaose [boundary] => maltononaose [extracellular]

1209. Exchange of Cyanosulfurous Acid Anion (EX_CE1950[e])
   Cyanosulfurous Acid Anion [extracellular] => Cyanosulfurous Acid Anion [boundary]

1210. Exchange of Cyanosulfurous Acid Anion  (reversible) (EX_CE1950[e]_REV)
   Cyanosulfurous Acid Anion [boundary] => Cyanosulfurous Acid Anion [extracellular]

1211. Exchange of Cyanate (EX_cynt[e])
   Cyanate [extracellular] => Cyanate [boundary]

1212. Exchange of Cyanate  (reversible) (EX_cynt[e]_REV)
   Cyanate [boundary] => Cyanate [extracellular]

1213. Exchange of 2',3'-Cyclic UMP (EX_23cump[e])
   2,3-cyclic-UMP [extracellular] => 2,3-cyclic-UMP [boundary]

1214. Exchange of 2',3'-Cyclic UMP  (reversible) (EX_23cump[e]_REV)
   2,3-cyclic-UMP [boundary] => 2,3-cyclic-UMP [extracellular]

1215. Exchange of 3'-UMP (EX_3ump[e])
   3-UMP [extracellular] => 3-UMP [boundary]

1216. Exchange of 3'-UMP  (reversible) (EX_3ump[e]_REV)
   3-UMP [boundary] => 3-UMP [extracellular]

1217. Exchange of Kinetensin (EX_CE5786[e])
   kinetensin [extracellular] => kinetensin [boundary]

1218. Exchange of Kinetensin  (reversible) (EX_CE5786[e]_REV)
   kinetensin [boundary] => kinetensin [extracellular]

1219. Exchange of Kinetensin 1-7 (EX_CE5788[e])
   kinetensin 1-7 [extracellular] => kinetensin 1-7 [boundary]

1220. Exchange of Kinetensin 1-7  (reversible) (EX_CE5788[e]_REV)
   kinetensin 1-7 [boundary] => kinetensin 1-7 [extracellular]

1221. Exchange of Kinetensin 1-8 (EX_CE5789[e])
   kinetensin 1-8 [extracellular] => kinetensin 1-8 [boundary]

1222. Exchange of Kinetensin 1-8  (reversible) (EX_CE5789[e]_REV)
   kinetensin 1-8 [boundary] => kinetensin 1-8 [extracellular]

1223. Exchange of Neuromedin N (EX_CE5797[e])
   neuromedin N [extracellular] => neuromedin N [boundary]

1224. Exchange of Neuromedin N  (reversible) (EX_CE5797[e]_REV)
   neuromedin N [boundary] => neuromedin N [extracellular]

1225. Exchange of Neuromedin N (1-4) (EX_CE5798[e])
   neuromedin N(1-4) [extracellular] => neuromedin N(1-4) [boundary]

1226. Exchange of Neuromedin N (1-4)  (reversible) (EX_CE5798[e]_REV)
   neuromedin N(1-4) [boundary] => neuromedin N(1-4) [extracellular]

1227. Exchange of Kinetensin 1-3 (EX_CE5787[e])
   kinetensin 1-3 [extracellular] => kinetensin 1-3 [boundary]

1228. Exchange of Kinetensin 1-3  (reversible) (EX_CE5787[e]_REV)
   kinetensin 1-3 [boundary] => kinetensin 1-3 [extracellular]

1229. Exchange of Kinetensin 4-8 (EX_CE5791[e])
   kinetensin 4-8 [extracellular] => kinetensin 4-8 [boundary]

1230. Exchange of Kinetensin 4-8  (reversible) (EX_CE5791[e]_REV)
   kinetensin 4-8 [boundary] => kinetensin 4-8 [extracellular]

1231. Exchange of N-Acetyl-Seryl-Aspartyl-Lysyl-Proline (EX_CE5867[e])
   N-acetyl-seryl-aspartyl-lysyl-proline [extracellular] => N-acetyl-seryl-aspartyl-lysyl-proline [boundary]

1232. Exchange of N-Acetyl-Seryl-Aspartyl-Lysyl-Proline  (reversible) (EX_CE5867[e]_REV)
   N-acetyl-seryl-aspartyl-lysyl-proline [boundary] => N-acetyl-seryl-aspartyl-lysyl-proline [extracellular]

1233. Exchange of N-Acetyl-Seryl-Aspartate (EX_CE5868[e])
   N-acetyl-seryl-aspartate [extracellular] => N-acetyl-seryl-aspartate [boundary]

1234. Exchange of N-Acetyl-Seryl-Aspartate  (reversible) (EX_CE5868[e]_REV)
   N-acetyl-seryl-aspartate [boundary] => N-acetyl-seryl-aspartate [extracellular]

1235. Exchange of Lysyl-Proline (EX_CE5869[e])
   lysyl-proline [extracellular] => lysyl-proline [boundary]

1236. Exchange of Lysyl-Proline  (reversible) (EX_CE5869[e]_REV)
   lysyl-proline [boundary] => lysyl-proline [extracellular]

1237. Exchange of Hypochlorous Acid (EX_CE4633[e])
   hypochlorite [extracellular] => hypochlorite [boundary]

1238. Exchange of Hypochlorous Acid  (reversible) (EX_CE4633[e]_REV)
   hypochlorite [boundary] => hypochlorite [extracellular]

1239. Exchange of Nitryl Chloride (EX_CE4881[e])
   nitryl-chloride [extracellular] => nitryl-chloride [boundary]

1240. Exchange of Nitryl Chloride  (reversible) (EX_CE4881[e]_REV)
   nitryl-chloride [boundary] => nitryl-chloride [extracellular]

1241. Exchange of Gama-Cehc-Glucuronide (EX_CE5854[e])
   gamma-CEHC-glucuronide [extracellular] => gamma-CEHC-glucuronide [boundary]

1242. Exchange of Gama-Cehc-Glucuronide  (reversible) (EX_CE5854[e]_REV)
   gamma-CEHC-glucuronide [boundary] => gamma-CEHC-glucuronide [extracellular]

1243. Exchange of Gama-Carboxyethyl-Hydroxychroman (EX_CE1926[e])
   gamma-carboxyethyl-hydroxychroman [extracellular] => gamma-carboxyethyl-hydroxychroman [boundary]

1244. Exchange of Gama-Carboxyethyl-Hydroxychroman  (reversible) (EX_CE1926[e]_REV)
   gamma-carboxyethyl-hydroxychroman [boundary] => gamma-carboxyethyl-hydroxychroman [extracellular]

1245. Exchange of UDP-D-Galactose (EX_udpgal[e])
   UDP-galactose [extracellular] => UDP-galactose [boundary]

1246. Exchange of UDP-D-Galactose  (reversible) (EX_udpgal[e]_REV)
   UDP-galactose [boundary] => UDP-galactose [extracellular]

1247. Exchange of N-Acylsphingosine (EX_crm_hs[e])
   ceramide pool [extracellular] => ceramide pool [boundary]

1248. Exchange of N-Acylsphingosine  (reversible) (EX_crm_hs[e]_REV)
   ceramide pool [boundary] => ceramide pool [extracellular]

1249. Exchange of D-Galactosyl-N-Acylsphingosine (EX_galside_hs[e])
   D-galactosyl-N-acylsphingosine [extracellular] => D-galactosyl-N-acylsphingosine [boundary]

1250. Exchange of D-Galactosyl-N-Acylsphingosine  (reversible) (EX_galside_hs[e]_REV)
   D-galactosyl-N-acylsphingosine [boundary] => D-galactosyl-N-acylsphingosine [extracellular]

1251. Exchange of Alloxan (EX_CE0074[e])
   alloxan [extracellular] => alloxan [boundary]

1252. Exchange of Alloxan  (reversible) (EX_CE0074[e]_REV)
   alloxan [boundary] => alloxan [extracellular]

1253. Exchange of CDP-Ethanolamine (EX_cdpea[e])
   CDP-ethanolamine [extracellular] => CDP-ethanolamine [boundary]

1254. Exchange of CDP-Ethanolamine  (reversible) (EX_cdpea[e]_REV)
   CDP-ethanolamine [boundary] => CDP-ethanolamine [extracellular]

1255. Exchange of 1, 2-Diacyl-Sn-Glycerol (Didodecanoyl, N-C12:0) (EX_12dgr120[e])
   1,2-Diacyl-Sn-Glycerol (Didodecanoyl, N-C12:0) [extracellular] => 1,2-Diacyl-Sn-Glycerol (Didodecanoyl, N-C12:0) [boundary]

1256. Exchange of 1, 2-Diacyl-Sn-Glycerol (Didodecanoyl, N-C12:0)  (reversible) (EX_12dgr120[e]_REV)
   1,2-Diacyl-Sn-Glycerol (Didodecanoyl, N-C12:0) [boundary] => 1,2-Diacyl-Sn-Glycerol (Didodecanoyl, N-C12:0) [extracellular]

1257. Exchange of Alpha-Cehc-Glucuronide (EX_CE5853[e])
   alpha-CEHC-glucuronide [extracellular] => alpha-CEHC-glucuronide [boundary]

1258. Exchange of Alpha-Cehc-Glucuronide  (reversible) (EX_CE5853[e]_REV)
   alpha-CEHC-glucuronide [boundary] => alpha-CEHC-glucuronide [extracellular]

1259. Exchange of 3'-Carboxy-Alpha-Chromanol (EX_CE1925[e])
   3-carboxy-alpha-chromanol [extracellular] => 3-carboxy-alpha-chromanol [boundary]

1260. Exchange of 3'-Carboxy-Alpha-Chromanol  (reversible) (EX_CE1925[e]_REV)
   3-carboxy-alpha-chromanol [boundary] => 3-carboxy-alpha-chromanol [extracellular]

1261. Exchange of (5Z, 9E, 14Z)- (8Xi, 11R, 12S)-11, 12-Epoxy-8-Hydroxyicosa-5, 9, 14-Trienoate (EX_C04849[e])
   hepoxilin A3 [extracellular] => hepoxilin A3 [boundary]

1262. Exchange of (5Z, 9E, 14Z)- (8Xi, 11R, 12S)-11, 12-Epoxy-8-Hydroxyicosa-5, 9, 14-Trienoate  (reversible) (EX_C04849[e]_REV)
   hepoxilin A3 [boundary] => hepoxilin A3 [extracellular]

1263. Exchange of 3-Hydroxy Butyryl Carnitine (EX_3bcrn[e])
   3-Hydroxy Butyryl Carnitine [extracellular] => 3-Hydroxy Butyryl Carnitine [boundary]

1264. Exchange of 3-Hydroxy Butyryl Carnitine (reversible) (EX_3bcrn[e]_REV)
   3-Hydroxy Butyryl Carnitine [boundary] => 3-Hydroxy Butyryl Carnitine [extracellular]

1265. Exchange of 3-Hydroxydodecanoyl Carnitine (EX_3ddcrn[e])
   3-Hydroxydodecanoylcarnitine [extracellular] => 3-Hydroxydodecanoylcarnitine [boundary]

1266. Exchange of 3-Hydroxydodecanoyl Carnitine (reversible) (EX_3ddcrn[e]_REV)
   3-Hydroxydodecanoylcarnitine [boundary] => 3-Hydroxydodecanoylcarnitine [extracellular]

1267. Exchange of 3-Hydroxydecanoyl Carnitine (EX_3deccrn[e])
   3-Hydroxydecanoylcarnitine [extracellular] => 3-Hydroxydecanoylcarnitine [boundary]

1268. Exchange of 3-Hydroxydecanoyl Carnitine (reversible) (EX_3deccrn[e]_REV)
   3-Hydroxydecanoylcarnitine [boundary] => 3-Hydroxydecanoylcarnitine [extracellular]

1269. Exchange of 3-Hydroxyhexadecenoyl Carnitine (EX_3hdececrn[e])
   3-Hydroxyhexadecenoylcarnitine [extracellular] => 3-Hydroxyhexadecenoylcarnitine [boundary]

1270. Exchange of 3-Hydroxyhexadecenoyl Carnitine (reversible) (EX_3hdececrn[e]_REV)
   3-Hydroxyhexadecenoylcarnitine [boundary] => 3-Hydroxyhexadecenoylcarnitine [extracellular]

1271. Exchange of 3-Hydroxyhexadecanoyl Carnitine (EX_3hexdcrn[e])
   3-Hydroxyhexadecanoylcarnitine [extracellular] => 3-Hydroxyhexadecanoylcarnitine [boundary]

1272. Exchange of 3-Hydroxyhexadecanoyl Carnitine (reversible) (EX_3hexdcrn[e]_REV)
   3-Hydroxyhexadecanoylcarnitine [boundary] => 3-Hydroxyhexadecanoylcarnitine [extracellular]

1273. Exchange of 3-Hydroxy-Isovaleryl Carnitine (EX_3ivcrn[e])
   3-Hydroxy-Isovaleryl Carnitine [extracellular] => 3-Hydroxy-Isovaleryl Carnitine [boundary]

1274. Exchange of 3-Hydroxy-Isovaleryl Carnitine (reversible) (EX_3ivcrn[e]_REV)
   3-Hydroxy-Isovaleryl Carnitine [boundary] => 3-Hydroxy-Isovaleryl Carnitine [extracellular]

1275. Exchange of 3-Hydroxyoctadecadienoyl Carnitine (EX_3octdec2crn[e])
   3-Hydroxyoctadecadienoylcarnitine [extracellular] => 3-Hydroxyoctadecadienoylcarnitine [boundary]

1276. Exchange of 3-Hydroxyoctadecadienoyl Carnitine (reversible) (EX_3octdec2crn[e]_REV)
   3-Hydroxyoctadecadienoylcarnitine [boundary] => 3-Hydroxyoctadecadienoylcarnitine [extracellular]

1277. Exchange of 3-Hydroxyoctadecanoyl Carnitine (EX_3octdeccrn[e])
   3-Hydroxyoctadecanoyl Carnitine [extracellular] => 3-Hydroxyoctadecanoyl Carnitine [boundary]

1278. Exchange of 3-Hydroxyoctadecanoyl Carnitine (reversible) (EX_3octdeccrn[e]_REV)
   3-Hydroxyoctadecanoyl Carnitine [boundary] => 3-Hydroxyoctadecanoyl Carnitine [extracellular]

1279. Exchange of 3-Hydroxy-Octadecenoyl Carnitine (EX_3octdece1crn[e])
   3-Hydroxy-Octadecenoyl Carnitine [extracellular] => 3-Hydroxy-Octadecenoyl Carnitine [boundary]

1280. Exchange of 3-Hydroxy-Octadecenoyl Carnitine (reversible) (EX_3octdece1crn[e]_REV)
   3-Hydroxy-Octadecenoyl Carnitine [boundary] => 3-Hydroxy-Octadecenoyl Carnitine [extracellular]

1281. Exchange of 3-Hydroxy-Tetradecanoyl Carnitine (EX_3tdcrn[e])
   3-Hydroxy-Tetradecanoyl Carnitine [extracellular] => 3-Hydroxy-Tetradecanoyl Carnitine [boundary]

1282. Exchange of 3-Hydroxy-Tetradecanoyl Carnitine (reversible) (EX_3tdcrn[e]_REV)
   3-Hydroxy-Tetradecanoyl Carnitine [boundary] => 3-Hydroxy-Tetradecanoyl Carnitine [extracellular]

1283. Exchange of 3-Hydroxy Tetradecenoyl-7-Carnitine (EX_3tetd7ecoacrn[e])
   3-Hydroxy Tetradecenoyl-7-Carnitine [extracellular] => 3-Hydroxy Tetradecenoyl-7-Carnitine [boundary]

1284. Exchange of 3-Hydroxy Tetradecenoyl-7-Carnitine (reversible) (EX_3tetd7ecoacrn[e]_REV)
   3-Hydroxy Tetradecenoyl-7-Carnitine [boundary] => 3-Hydroxy Tetradecenoyl-7-Carnitine [extracellular]

1285. Exchange of 3-Hydroxy Trans7, 10-Hexadecadienoyl Carnitine (EX_3thexddcoacrn[e])
   3-Hydroxy Trans7,10-Hexadecadienoyl Carnitine [extracellular] => 3-Hydroxy Trans7,10-Hexadecadienoyl Carnitine [boundary]

1286. Exchange of 3-Hydroxy Trans7, 10-Hexadecadienoyl Carnitine (reversible) (EX_3thexddcoacrn[e]_REV)
   3-Hydroxy Trans7,10-Hexadecadienoyl Carnitine [boundary] => 3-Hydroxy Trans7,10-Hexadecadienoyl Carnitine [extracellular]

1287. Exchange of 3-Hydroxy Trans5, 8Tetradecadienoyl Carnitine (EX_3ttetddcoacrn[e])
   3-Hydroxy Trans5,8Tetradecadienoyl Carnitine [extracellular] => 3-Hydroxy Trans5,8Tetradecadienoyl Carnitine [boundary]

1288. Exchange of 3-Hydroxy Trans5, 8Tetradecadienoyl Carnitine (reversible) (EX_3ttetddcoacrn[e]_REV)
   3-Hydroxy Trans5,8Tetradecadienoyl Carnitine [boundary] => 3-Hydroxy Trans5,8Tetradecadienoyl Carnitine [extracellular]

1289. Exchange of Decenoyl Carnitine (EX_c101crn[e])
   Decenoyl Carnitine [extracellular] => Decenoyl Carnitine [boundary]

1290. Exchange of Decenoyl Carnitine (reversible) (EX_c101crn[e]_REV)
   Decenoyl Carnitine [boundary] => Decenoyl Carnitine [extracellular]

1291. Exchange of Decanoyl Carnitine (EX_c10crn[e])
   Decanoyl Carnitine [extracellular] => Decanoyl Carnitine [boundary]

1292. Exchange of Decanoyl Carnitine (reversible) (EX_c10crn[e]_REV)
   Decanoyl Carnitine [boundary] => Decanoyl Carnitine [extracellular]

1293. Exchange of Sebacoyl Carnitine (EX_c10dc[e])
   Sebacoyl Carnitine [extracellular] => Sebacoyl Carnitine [boundary]

1294. Exchange of Sebacoyl Carnitine (reversible) (EX_c10dc[e]_REV)
   Sebacoyl Carnitine [boundary] => Sebacoyl Carnitine [extracellular]

1295. Exchange of Dodecanedioyl Carnitine (EX_c12dc[e])
   Dodecanedioyl Carnitine [extracellular] => Dodecanedioyl Carnitine [boundary]

1296. Exchange of Dodecanedioyl Carnitine (reversible) (EX_c12dc[e]_REV)
   Dodecanedioyl Carnitine [boundary] => Dodecanedioyl Carnitine [extracellular]

1297. Exchange of Hexadecanedioic Acid Mono-L-Carnitine Ester (EX_c16dc[e])
   Hexadecanedioic Acid Mono-L-Carnitine Ester [extracellular] => Hexadecanedioic Acid Mono-L-Carnitine Ester [boundary]

1298. Exchange of Hexadecanedioic Acid Mono-L-Carnitine Ester (reversible) (EX_c16dc[e]_REV)
   Hexadecanedioic Acid Mono-L-Carnitine Ester [boundary] => Hexadecanedioic Acid Mono-L-Carnitine Ester [extracellular]

1299. Exchange of Malonyl Carnitine (EX_c3dc[e])
   Malonyl Carnitine [extracellular] => Malonyl Carnitine [boundary]

1300. Exchange of Malonyl Carnitine (reversible) (EX_c3dc[e]_REV)
   Malonyl Carnitine [boundary] => Malonyl Carnitine [extracellular]

1301. Exchange of Butyryl Carnitine (EX_c4crn[e])
   O-butanoylcarnitine [extracellular] => O-butanoylcarnitine [boundary]

1302. Exchange of Butyryl Carnitine (reversible) (EX_c4crn[e]_REV)
   O-butanoylcarnitine [boundary] => O-butanoylcarnitine [extracellular]

1303. Exchange of Succinyl Carnitine (EX_c4dc[e])
   Succinyl Carnitine [extracellular] => Succinyl Carnitine [boundary]

1304. Exchange of Succinyl Carnitine (reversible) (EX_c4dc[e]_REV)
   Succinyl Carnitine [boundary] => Succinyl Carnitine [extracellular]

1305. Exchange of Tiglyl Carnitine (EX_c51crn[e])
   Tiglyl Carnitine [extracellular] => Tiglyl Carnitine [boundary]

1306. Exchange of Tiglyl Carnitine (reversible) (EX_c51crn[e]_REV)
   Tiglyl Carnitine [boundary] => Tiglyl Carnitine [extracellular]

1307. Exchange of Glutaryl Carnitine (EX_c5dc[e])
   Glutaryl Carnitine [extracellular] => Glutaryl Carnitine [boundary]

1308. Exchange of Glutaryl Carnitine (reversible) (EX_c5dc[e]_REV)
   Glutaryl Carnitine [boundary] => Glutaryl Carnitine [extracellular]

1309. Exchange of Hexanoyl Carnitine (EX_c6crn[e])
   Hexanoyl Carnitine [extracellular] => Hexanoyl Carnitine [boundary]

1310. Exchange of Hexanoyl Carnitine (reversible) (EX_c6crn[e]_REV)
   Hexanoyl Carnitine [boundary] => Hexanoyl Carnitine [extracellular]

1311. Exchange of Adipoyl Carnitine (EX_c6dc[e])
   Adipoyl Carnitine [extracellular] => Adipoyl Carnitine [boundary]

1312. Exchange of Adipoyl Carnitine (reversible) (EX_c6dc[e]_REV)
   Adipoyl Carnitine [boundary] => Adipoyl Carnitine [extracellular]

1313. Exchange of Octenoyl Carnitine (EX_c81crn[e])
   Octenoyl Carnitine [extracellular] => Octenoyl Carnitine [boundary]

1314. Exchange of Octenoyl Carnitine (reversible) (EX_c81crn[e]_REV)
   Octenoyl Carnitine [boundary] => Octenoyl Carnitine [extracellular]

1315. Exchange of Octanoyl Carnitine (EX_c8crn[e])
   L-octanoylcarnitine [extracellular] => L-octanoylcarnitine [boundary]

1316. Exchange of Octanoyl Carnitine (reversible) (EX_c8crn[e]_REV)
   L-octanoylcarnitine [boundary] => L-octanoylcarnitine [extracellular]

1317. Exchange of Suberyl Carnitine (EX_c8dc[e])
   Suberyl Carnitine [extracellular] => Suberyl Carnitine [boundary]

1318. Exchange of Suberyl Carnitine (reversible) (EX_c8dc[e]_REV)
   Suberyl Carnitine [boundary] => Suberyl Carnitine [extracellular]

1319. Exchange of Dodecenoyl Carnitine (EX_ddece1crn[e])
   Dodecenoyl Carnitine [extracellular] => Dodecenoyl Carnitine [boundary]

1320. Exchange of Dodecenoyl Carnitine (reversible) (EX_ddece1crn[e]_REV)
   Dodecenoyl Carnitine [boundary] => Dodecenoyl Carnitine [extracellular]

1321. Exchange of Lauroyl Carnitine (EX_ddecrn[e])
   Lauroyl Carnitine [extracellular] => Lauroyl Carnitine [boundary]

1322. Exchange of Lauroyl Carnitine (reversible) (EX_ddecrn[e]_REV)
   Lauroyl Carnitine [boundary] => Lauroyl Carnitine [extracellular]

1323. Exchange of Decadienoyl Carnitine (EX_decdicrn[e])
   Decadienoyl Carnitine [extracellular] => Decadienoyl Carnitine [boundary]

1324. Exchange of Decadienoyl Carnitine (reversible) (EX_decdicrn[e]_REV)
   Decadienoyl Carnitine [boundary] => Decadienoyl Carnitine [extracellular]

1325. Exchange of Docosenoic Acid (C22:1) (EX_doco13ac[e])
   cis-erucic acid [extracellular] => cis-erucic acid [boundary]

1326. Exchange of Docosenoic Acid (C22:1) (reversible) (EX_doco13ac[e]_REV)
   cis-erucic acid [boundary] => cis-erucic acid [extracellular]

1327. Exchange of Behenic Acid (EX_docosac[e])
   behenic acid [extracellular] => behenic acid [boundary]

1328. Exchange of Behenic Acid (reversible) (EX_docosac[e]_REV)
   behenic acid [boundary] => behenic acid [extracellular]

1329. Exchange of Docosanedioic Acid (EX_docosdiac[e])
   Docosanedioicacid [extracellular] => Docosanedioicacid [boundary]

1330. Exchange of Docosanedioic Acid (reversible) (EX_docosdiac[e]_REV)
   Docosanedioicacid [boundary] => Docosanedioicacid [extracellular]

1331. Exchange of Isovaleryl Carnitine (EX_ivcrn[e])
   Isovaleryl Carnitine [extracellular] => Isovaleryl Carnitine [boundary]

1332. Exchange of Isovaleryl Carnitine (reversible) (EX_ivcrn[e]_REV)
   Isovaleryl Carnitine [boundary] => Isovaleryl Carnitine [extracellular]

1333. Exchange of Tetradecadienoyl Carnitine (EX_tetdec2crn[e])
   Tetradecadienoyl Carnitine [extracellular] => Tetradecadienoyl Carnitine [boundary]

1334. Exchange of Tetradecadienoyl Carnitine (reversible) (EX_tetdec2crn[e]_REV)
   Tetradecadienoyl Carnitine [boundary] => Tetradecadienoyl Carnitine [extracellular]

1335. Exchange of Tetradecenoyl Carnitine (EX_tetdece1crn[e])
   Tetradecenoyl Carnitine [extracellular] => Tetradecenoyl Carnitine [boundary]

1336. Exchange of Tetradecenoyl Carnitine (reversible) (EX_tetdece1crn[e]_REV)
   Tetradecenoyl Carnitine [boundary] => Tetradecenoyl Carnitine [extracellular]

1337. Exchange of Hydroxy Proline (EX_4hpro[e])
   trans-4-hydroxy-L-proline [extracellular] => trans-4-hydroxy-L-proline [boundary]

1338. Exchange of Hydroxy Proline (reversible) (EX_4hpro[e]_REV)
   trans-4-hydroxy-L-proline [boundary] => trans-4-hydroxy-L-proline [extracellular]

1339. Exchange of Adenosylcobalamin (EX_adpcbl[e])
   cobamide-coenzyme [extracellular] => cobamide-coenzyme [boundary]

1340. Exchange of Adenosylcobalamin (reversible) (EX_adpcbl[e]_REV)
   cobamide-coenzyme [boundary] => cobamide-coenzyme [extracellular]

1341. Exchange of Alanylalanine (EX_alaala[e])
   D-Alanyl-D-Alanine [extracellular] => D-Alanyl-D-Alanine [boundary]

1342. Exchange of Alanylalanine (reversible) (EX_alaala[e]_REV)
   D-Alanyl-D-Alanine [boundary] => D-Alanyl-D-Alanine [extracellular]

1343. Exchange of Beta Glucans (EX_bglc[e])
   Beta-Glucans [extracellular] => Beta-Glucans [boundary]

1344. Exchange of Beta Glucans (reversible) (EX_bglc[e]_REV)
   Beta-Glucans [boundary] => Beta-Glucans [extracellular]

1345. Exchange of Carnosine (EX_carn[e])
   carnosine [extracellular] => carnosine [boundary]

1346. Exchange of Carnosine (reversible) (EX_carn[e]_REV)
   carnosine [boundary] => carnosine [extracellular]

1347. Exchange of Deoxycholic Acid (EX_dchac[e])
   3alpha,12alpha-dihydroxy-5beta-cholanate [extracellular] => 3alpha,12alpha-dihydroxy-5beta-cholanate [boundary]

1348. Exchange of Deoxycholic Acid (reversible) (EX_dchac[e]_REV)
   3alpha,12alpha-dihydroxy-5beta-cholanate [boundary] => 3alpha,12alpha-dihydroxy-5beta-cholanate [extracellular]

1349. Exchange of Beta Glucan-Glycocholate Complex (EX_glgchlo[e])
   Beta Glucan-Glycocholate Complex [extracellular] => Beta Glucan-Glycocholate Complex [boundary]

1350. Exchange of Beta Glucan-Glycocholate Complex (reversible) (EX_glgchlo[e]_REV)
   Beta Glucan-Glycocholate Complex [boundary] => Beta Glucan-Glycocholate Complex [extracellular]

1351. Exchange of Beta Glucan-Taurocholic Acid Complex (EX_gltcho[e])
   Beta Glucan-Taurocholic Acid Complex [extracellular] => Beta Glucan-Taurocholic Acid Complex [boundary]

1352. Exchange of Beta Glucan-Taurocholic Acid Complex (reversible) (EX_gltcho[e]_REV)
   Beta Glucan-Taurocholic Acid Complex [boundary] => Beta Glucan-Taurocholic Acid Complex [extracellular]

1353. Exchange of Beta Glucan-Taurodeoxycholic Acid Complex (EX_gltdechol[e])
   Beta Glucan-Taurodeoxycholic Acid Complex [extracellular] => Beta Glucan-Taurodeoxycholic Acid Complex [boundary]

1354. Exchange of Beta Glucan-Taurodeoxycholic Acid Complex (reversible) (EX_gltdechol[e]_REV)
   Beta Glucan-Taurodeoxycholic Acid Complex [boundary] => Beta Glucan-Taurodeoxycholic Acid Complex [extracellular]

1355. Exchange of Glycylglycine (EX_glygly[e])
   Glycyl-Glycine [extracellular] => Glycyl-Glycine [boundary]

1356. Exchange of Glycylglycine (reversible) (EX_glygly[e]_REV)
   Glycyl-Glycine [boundary] => Glycyl-Glycine [extracellular]

1357. Exchange of Glycylsarcosine (EX_glysar[e])
   Glycylsarcosine [extracellular] => Glycylsarcosine [boundary]

1358. Exchange of Glycylsarcosine (reversible) (EX_glysar[e]_REV)
   Glycylsarcosine [boundary] => Glycylsarcosine [extracellular]

1359. Exchange of Guar Gums (EX_gum[e])
   Gums [extracellular] => Gums [boundary]

1360. Exchange of Guar Gums (reversible) (EX_gum[e]_REV)
   Gums [boundary] => Gums [extracellular]

1361. Exchange of Guar Gum-Deoxyxholic Acid Complex (EX_gumdchac[e])
   Guar Gum-Deoxyxholic Acid Complex [extracellular] => Guar Gum-Deoxyxholic Acid Complex [boundary]

1362. Exchange of Guar Gum-Deoxyxholic Acid Complex (reversible) (EX_gumdchac[e]_REV)
   Guar Gum-Deoxyxholic Acid Complex [boundary] => Guar Gum-Deoxyxholic Acid Complex [extracellular]

1363. Exchange of Guar Gum-Glycocholate Complex (EX_gumgchol[e])
   Guar Gum-Glycocholate Complex [extracellular] => Guar Gum-Glycocholate Complex [boundary]

1364. Exchange of Guar Gum-Glycocholate Complex (reversible) (EX_gumgchol[e]_REV)
   Guar Gum-Glycocholate Complex [boundary] => Guar Gum-Glycocholate Complex [extracellular]

1365. Exchange of Guar Gum-Taurocholic Acid Complex (EX_gumtchol[e])
   Guar Gum-Taurocholic Acid Complex [extracellular] => Guar Gum-Taurocholic Acid Complex [boundary]

1366. Exchange of Guar Gum-Taurocholic Acid Complex (reversible) (EX_gumtchol[e]_REV)
   Guar Gum-Taurocholic Acid Complex [boundary] => Guar Gum-Taurocholic Acid Complex [extracellular]

1367. Exchange of Leucylglycine (EX_leugly[e])
   Leucyl-Glycine [extracellular] => Leucyl-Glycine [boundary]

1368. Exchange of Leucylglycine (reversible) (EX_leugly[e]_REV)
   Leucyl-Glycine [boundary] => Leucyl-Glycine [extracellular]

1369. Exchange of Leucylleucine (EX_leuleu[e])
   Leucylleucine [extracellular] => Leucylleucine [boundary]

1370. Exchange of Leucylleucine (reversible) (EX_leuleu[e]_REV)
   Leucylleucine [boundary] => Leucylleucine [extracellular]

1371. Exchange of Pectins (EX_pect[e])
   Pectin [extracellular] => Pectin [boundary]

1372. Exchange of Pectins (reversible) (EX_pect[e]_REV)
   Pectin [boundary] => Pectin [extracellular]

1373. Exchange of Pectin-Deoxycholic Acid Complex (EX_pectindchac[e])
   Pectin-Deoxycholic Acid Complex [extracellular] => Pectin-Deoxycholic Acid Complex [boundary]

1374. Exchange of Pectin-Deoxycholic Acid Complex (reversible) (EX_pectindchac[e]_REV)
   Pectin-Deoxycholic Acid Complex [boundary] => Pectin-Deoxycholic Acid Complex [extracellular]

1375. Exchange of Pectin-Glycocholate Complex (EX_pectingchol[e])
   Pectin-Glycocholate Complex [extracellular] => Pectin-Glycocholate Complex [boundary]

1376. Exchange of Pectin-Glycocholate Complex (reversible) (EX_pectingchol[e]_REV)
   Pectin-Glycocholate Complex [boundary] => Pectin-Glycocholate Complex [extracellular]

1377. Exchange of Pectin-Taurocholic Acid Complex (EX_pectintchol[e])
   Pectin-Taurocholic Acid Complex [extracellular] => Pectin-Taurocholic Acid Complex [boundary]

1378. Exchange of Pectin-Taurocholic Acid Complex (reversible) (EX_pectintchol[e]_REV)
   Pectin-Taurocholic Acid Complex [boundary] => Pectin-Taurocholic Acid Complex [extracellular]

1379. Exchange of Psyllium (EX_psyl[e])
   Psyllium [extracellular] => Psyllium [boundary]

1380. Exchange of Psyllium (reversible) (EX_psyl[e]_REV)
   Psyllium [boundary] => Psyllium [extracellular]

1381. Exchange of Psyllium-Glycocholic Acid Complex (EX_psylchol[e])
   Psillium-Glycocholic Acid Complex [extracellular] => Psillium-Glycocholic Acid Complex [boundary]